Model Exported from COBRA Toolbox (emilpaulitz/PCM): MetaCyc:adenosine nucleotides degradation I
Organism: an organism or community that the file does not name
3 reactions.

- Adenosine 5-monophosphate + H2O, water + H+, proton + 0.447453 prot_standard → Inosine 5-Monophosphate + Ammonia in the chloroplast. AMP aminohydrolase (EC 3.5.4.17, 3.5.4.6), no gene assigned. Evidence and GPR from Uniprot or BRENDA
- H2O, water + H+, proton + Inosine 5-Monophosphate + Nicotinamide adenine dinucleotide + 0.447453 prot_standard → Nicotinamide adenine dinucleotide - reduced + Xanthosine 5'-phosphate in the chloroplast. IMP:NAD+ oxidoreductase (EC 1.1.1.205), no gene assigned. Evidence and GPR from Uniprot or BRENDA
- Nicotinamide adenine dinucleotide - reduced + Xanthosine 5'-phosphate + 0.447453 prot_standard → H2O, water + H+, proton + Inosine 5-Monophosphate + Nicotinamide adenine dinucleotide in the chloroplast. IMP:NAD+ oxidoreductase (reversible) (EC 1.1.1.205), no gene assigned. Evidence and GPR from Uniprot or BRENDA